One subsystem of S58_minglc_871_04-11-2021 (andreas-wagner-uzh/community-assembly-2022), a genome-scale metabolic model of an organism or community that the file does not name: 3 reactions.
The model file names no subsystems; reactions are grouped by the subsystem or pathway that their identifiers have in BiGG, VMH, KEGG or MetaCyc, so a group may be only a fragment of its pathway.

1. 2-Chloro-2,5-dihydro-5-oxofuran-2-acetate lyase (decyclizing)
   3-Chloro-cis,cis-muconate -> 2-Chloro-5-oxo-2,5-dihydrofuran-2-acetate  (cytosol)

2. rxn03560
   O2 + Quinol -> 4-Hydroxymuconic semialdehyde  (cytosol)

3. phenol,NADPH:oxygen oxidoreductase (2-hydroxylating)
   NADPH + O2 + H+ + Quinol -> H2O + NADP + Hydroxyquinol  (cytosol)

Subsystem: Chlorocyclohexane and chlorobenzene degradation